Phosphatidylcholine Biosynthesis PC(14:1(9Z)/18:1(9Z)) (SMP0086766, PW087785)

Organism: Rattus norvegicus
Category: Metabolite Pathway / Metabolic

Description:
Phosphatidylcholines (PC) are a class of phospholipids that incorporate a phosphocholine headgroup into a diacylglycerol backbone. They are the most abundant phospholipid in eukaryotic cell membranes and has both structural and signalling roles. In eukaryotes, there exist two phosphatidylcholine biosynthesis pathways: the Kennedy pathway and the methylation pathway. The Kennedy pathway begins with the direct phosphorylation of free choline into phosphocholine followed by conversion into CDP-choline and subsequently phosphatidylcholine. It is the major synthesis route in animals. The methylation pathway involves the 3 successive methylations of phosphatidylethanolamine to form phosphatidylcholine. The first reaction of the Kennedy pathway involves the cytosol-localized enzyme choline/ethanolamine kinase catalyzing the conversion of choline into phosphocholine. Second, choline-phosphate cytidylyltransferase, localized to the endoplasmic reticulum membrane, catalyzes the conversion of phosphocholine to CDP-choline. Last, choline/ethanolaminephosphotransferase catalyzes phosphatidylcholine biosynthesis from CDP-choline. It requires either magnesium or manganese ions as cofactors. A parallel Kennedy pathway forms phosphatidylethanolamine from ethanolamine - the only difference being a different enzyme, ethanolamine-phosphate cytidylyltransferase, catalyzing the second step. Phosphatidylethanolamine is also synthesized from phosphatidylserine in the mitochondrial membrane by phosphatidylserine decarboxylase. Phosphatidylethanolamine funnels into the methylation pathway in which phosphatidylethanolamine N-methyltransferase (PEMT) then catalyzes three sequential N-methylation steps to convert phosphatidylethanolamine to phosphatidylcholine. PEMT uses S-adenosyl-L-methionine as a methyl donor.

Reactions and transport:
1. Ethanolamine + Adenosine triphosphate => Adenosine diphosphate + Hydrogen Ion + O-Phosphoethanolamine; catalysed by Choline/ethanolamine kinase (Chka); EC 2.7.1.82
2. Cytidine triphosphate + O-Phosphoethanolamine => CDP-Ethanolamine + Pyrophosphate; catalysed by Ethanolamine-phosphate cytidylyltransferase (Pcyt2); EC 2.7.7.14
3. CDP-Ethanolamine + DG(14:1(9Z)/18:1(9Z)/0:0) => Cytidine monophosphate + PE(14:1(9Z)/18:1(9Z)); catalysed by Cholinephosphotransferase 1 (Chpt1)
4. Transport: PE(14:1(9Z)/18:1(9Z)) [Endoplasmic Reticulum Membrane] => PE(14:1(9Z)/18:1(9Z)) [Mitochondrial membrane]
5. Transport: PE(14:1(9Z)/18:1(9Z)) [Mitochondrial Inner Membrane] => PE(14:1(9Z)/18:1(9Z)) [Mitochondrial membrane]
6. PE(14:1(9Z)/18:1(9Z)) + S-Adenosylmethionine => S-Adenosylhomocysteine + PE-NMe(14:1(9Z)/18:1(9Z)); catalysed by Phosphatidylethanolamine N-methyltransferase (Pemt)
7. PE-NMe(14:1(9Z)/18:1(9Z)) + S-Adenosylmethionine => S-Adenosylhomocysteine + PE-NMe2(14:1(9Z)/18:1(9Z)); catalysed by Phosphatidylethanolamine N-methyltransferase (Pemt); EC 2.1.1.71
8. PE-NMe2(14:1(9Z)/18:1(9Z)) + S-Adenosylmethionine => S-Adenosylhomocysteine + PC(14:1(9Z)/18:1(9Z)); catalysed by Phosphatidylethanolamine N-methyltransferase (Pemt); EC 2.1.1.71
9. Transport: PC(14:1(9Z)/18:1(9Z)) [Endoplasmic Reticulum Membrane] => PC(14:1(9Z)/18:1(9Z)) [Mitochondrial membrane]
10. Choline + Adenosine triphosphate => Adenosine diphosphate + Phosphorylcholine; catalysed by Choline/ethanolamine kinase (Chka)
11. Cytidine triphosphate + Phosphorylcholine => CDP-Choline + Pyrophosphate; catalysed by Choline-phosphate cytidylyltransferase (Pcyt1a); EC 2.7.7.15
12. CDP-Choline + DG(14:1(9Z)/18:1(9Z)/0:0) => Cytidine monophosphate + Hydrogen Ion + PC(14:1(9Z)/18:1(9Z)); catalysed by Cholinephosphotransferase 1 (Chpt1)
13. PS(14:1(9Z)/18:1(9Z)) => PE(14:1(9Z)/18:1(9Z)) + Carbon dioxide; catalysed by Phosphatidylserine decarboxylase proenzyme, mitochondrial (Pisd)

Proteins:
Phosphatidylethanolamine N-methyltransferase (Pemt, Q08388); Phosphatidylserine decarboxylase proenzyme, mitochondrial (Pisd, D3ZAW2); Choline-phosphate cytidylyltransferase A (Pcyt1a, P19836); Ethanolamine-phosphate cytidylyltransferase (Pcyt2, O88637); Choline kinase alpha (Chka, Q01134); Cholinephosphotransferase 1 (Chpt1, Q66H21)

Metabolites:
Adenosine diphosphate; Adenosine triphosphate; CDP-Choline; CDP-Ethanolamine; Carbon dioxide; Choline; Cytidine monophosphate; Cytidine triphosphate; DG(14:1(9Z)/18:1(9Z)/0:0); Ethanolamine; Hydrogen Ion; O-Phosphoethanolamine; PC(14:1(9Z)/18:1(9Z)); PE(14:1(9Z)/18:1(9Z)); PE-NMe(14:1(9Z)/18:1(9Z)); PE-NMe2(14:1(9Z)/18:1(9Z)); PS(14:1(9Z)/18:1(9Z)); Phosphorylcholine; Pyrophosphate; S-Adenosylhomocysteine; S-Adenosylmethionine

References:
PMID 10493918, PMID 15489334, PMID 22673903, PMID 2166941, PMID 8381041